Pathway: Metabolic pathways - Brachyistius frenatus (kelp perch) (part 9 of 12)
KEGG pathway bfre01100
Organism: Brachyistius frenatus (kelp perch) (Eukaryotes > Animals > Fishes > other Teleostei)
The steps and any description are KEGG's general ones. This genome's genes are matched to them by orthology.

Further reactions:
- NAD+ <=> Nicotinamide. NAD+ + H2O <=> Nicotinamide + ADP-ribose (R00102, EC 3.2.2.6). Catalysed by ADP-ribosyl cyclase 1: 138619726; NAD(+) hydrolase SARM1: sarm1 (138615781).
- NAD+ <=> NADP+. ATP + NAD+ <=> ADP + NADP+ (R00104, EC 2.7.1.23). Catalysed by NAD+ kinase: nadkb (138617387), nadka (138618367), nadk2 (138632030).
- NAD+ <=> Nicotinamide. NAD+ + Histone N6-acetyl-L-lysine + H2O <=> Nicotinamide + Histone-L-lysine + O-Acetyl-ADP-ribose + H+ (R10633, EC 2.3.1.286). Catalysed by NAD-dependent protein deacetylase sirtuin 1: sirt1 (138616022); NAD-dependent protein deacetylase sirtuin 2: sirt2 (138620242); NAD-dependent protein deacetylase sirtuin 3: 138622865, sirt3 (138636526); NAD-dependent protein deacetylase/lipoamidase sirtuin 4: sirt4 (138616402); NAD-dependent protein deacetylase sirtuin 6: sirt6 (138625290); NAD-dependent protein deacetylase sirtuin 7: sirt7 (138624683).
- NAD+ <=> Nicotinamide. NAD+ + Protein N6-acetyl-L-lysine + H2O <=> Nicotinamide + Protein lysine + O-Acetyl-ADP-ribose + H+ (R10634, EC 2.3.1.286). Catalysed by NAD-dependent protein deacetylase sirtuin 1: sirt1; NAD-dependent protein deacetylase sirtuin 2: sirt2; NAD-dependent protein deacetylase sirtuin 3: 138622865, sirt3; NAD-dependent protein deacetylase/lipoamidase sirtuin 4: sirt4; NAD-dependent protein deacetylase sirtuin 6: sirt6; NAD-dependent protein deacetylase sirtuin 7: sirt7.
- NAD+ <=> NADP+. NADPH + NAD+ + H+ <=> NADP+ + NADH + H+ (R13176, EC 7.1.1.1). Catalysed by proton-translocating NAD(P)+ transhydrogenase: nnt (138623434), 138625025.
- dGDP <=> dGTP. dGTP + Pyruvate <=> dGDP + Phosphoenolpyruvate (R01858, EC 2.7.1.40). Catalysed by pyruvate kinase: pkma, pklr, pkmb.
- dGDP <=> dGMP. ATP + dGMP <=> ADP + dGDP (R02090, EC 2.7.4.8). Catalysed by guanylate kinase: guk1a, guk1b.
- dCDP <=> dCMP. ATP + dCMP <=> ADP + dCDP (R01665, EC 2.7.4.14). Catalysed by UMP-CMP kinase: cmpk1.
- dCDP <=> dCMP. dCDP + H2O <=> dCMP + Orthophosphate (R01667, EC 3.6.1.12). Catalysed by dCTP diphosphatase: dctpp1.
- Links Enzyme N6-(lipoyl)lysine + 4-Methyl-2-oxopentanoate and [Dihydrolipoyllysine-residue (2-methylpropanoyl)transferase] S-(3-methylbutanoyl)dihydrolipoyllysine. 4-Methyl-2-oxopentanoate + Enzyme N6-(lipoyl)lysine <=> [Dihydrolipoyllysine-residue (2-methylpropanoyl)transferase] S-(3-methylbutanoyl)dihydrolipoyllysine + CO2 (R01702, EC 1.2.4.4). Catalysed by 2-oxoisovalerate dehydrogenase E1 component subunit alpha: bckdha; 2-oxoisovalerate dehydrogenase E1 component subunit beta: bckdhb.
- L-Arginine <=> N(omega)-Hydroxyarginine. L-Arginine + Oxygen + NADPH + H+ <=> N(omega)-Hydroxyarginine + NADP+ + H2O (R00558, EC 1.14.13.39). Catalysed by nitric-oxide synthase, brain: nos1 (138631408).
- N(omega)-Hydroxyarginine <=> Nitric oxide. NADPH + 2 N(omega)-Hydroxyarginine + 2 Oxygen + H+ <=> NADP+ + 2 Nitric oxide + 2 L-Citrulline + 2 H2O (R00111, EC 1.14.13.39). Catalysed by nitric-oxide synthase, brain: nos1.
- 4-Guanidinobutanoate <=> 4-Aminobutanoate. L-Arginine + 4-Aminobutanoate <=> L-Ornithine + 4-Guanidinobutanoate (R01989, EC 2.1.4.1). Catalysed by glycine amidinotransferase: gatm.
- 4-Aminobutanoate <=> Homocarnosine. Homocarnosine + H2O <=> 4-Aminobutanoate + L-Histidine (R01992, EC 3.4.13.18). Catalysed by cytosolic nonspecific dipeptidase: cndp2.
- 4-Guanidinobutanoate <=> 4-Aminobutanoate. 4-Guanidinobutanoate + H2O <=> 4-Aminobutanoate + Urea (R01990, EC 3.5.3.7). Catalysed by taurocyamine/4-guanidinobutanoate/3-guanidinopropanoate hydrolase: agmat (138628109).
- D-Arginine <=> 5-Guanidino-2-oxopentanoate. D-Arginine + H2O + Oxygen <=> 5-Guanidino-2-oxopentanoate + Ammonia + Hydrogen peroxide (R02923, EC 1.4.3.3). Catalysed by D-amino-acid oxidase: 138627274.
- L-Citrulline <=> L-Arginine. 2 L-Arginine + 4 Oxygen + 3 NADPH + 3 H+ <=> 2 Nitric oxide + 2 L-Citrulline + 3 NADP+ + 4 H2O (R00557, EC 1.14.13.39). Catalysed by nitric-oxide synthase, brain: nos1.
- Pyridoxal phosphate <=> Pyridoxamine phosphate. Pyridoxamine phosphate + H2O + Oxygen <=> Pyridoxal phosphate + Ammonia + Hydrogen peroxide (R00277, EC 1.4.3.5). Catalysed by pyridoxamine 5'-phosphate oxidase: pnpo.
- Pyridoxamine phosphate <=> Pyridoxamine. ATP + Pyridoxamine <=> ADP + Pyridoxamine phosphate (R02493, EC 2.7.1.35). Catalysed by pyridoxine kinase: 138620955, 138627133.
- Pyridoxamine phosphate <=> Pyridoxamine. Pyridoxamine + Orthophosphate <=> Pyridoxamine phosphate + H2O (R02494, EC 3.1.3.74). Catalysed by pyridoxal phosphatase: pdxp; pyridoxal phosphate phosphatase PHOSPHO2: phospho2.
- D-Gluconic acid <=> D-Glucono-1,5-lactone. D-Glucono-1,5-lactone + H2O <=> D-Gluconic acid (R01519, EC 3.1.1.17). Catalysed by gluconolactonase: rgn.
- D-Gluconic acid <=> 6-Phospho-D-gluconate. ATP + D-Gluconic acid <=> ADP + 6-Phospho-D-gluconate (R01737, EC 2.7.1.12). Catalysed by gluconokinase: 138621429.
- Tryptamine <=> Indole-3-acetaldehyde. Tryptamine + H2O + Oxygen <=> Indole-3-acetaldehyde + Ammonia + Hydrogen peroxide (R02173, EC 1.4.3.22, 1.4.3.4). Catalysed by monoamine oxidase: 138624710, maoa; diamine oxidase: aoc1 (138636469).
- Pregnenolone <=> 3beta-Hydroxypregn-5-en-20-one sulfate. Pregnenolone + Sulfate <=> 3beta-Hydroxypregn-5-en-20-one sulfate + H2O (R08942, EC 3.1.6.2). Catalysed by steryl-sulfatase: sts.
- Pregnenolone <=> 3beta-Hydroxypregn-5-en-20-one sulfate. Pregnenolone + 3'-Phosphoadenylyl sulfate <=> 3beta-Hydroxypregn-5-en-20-one sulfate + Adenosine 3',5'-bisphosphate (R08978, EC 2.8.2.2). Catalysed by alcohol sulfotransferase: sult2st3, sult2st2.
- 17alpha-Hydroxyprogesterone <=> Androstenedione. 17alpha-Hydroxyprogesterone + [Reduced NADPH---hemoprotein reductase] + Oxygen <=> Androstenedione + Acetate + [Oxidized NADPH---hemoprotein reductase] + H2O (R08518, EC 1.14.14.32). Catalysed by steroid 17alpha-monooxygenase / 17alpha-hydroxyprogesterone deacetylase: cyp17a1, cyp17a2.
- Androstenedione <=> 11beta-Hydroxyandrost-4-ene-3,17-dione. 2 Reduced adrenal ferredoxin + Androstenedione + Oxygen + 2 H+ <=> 11beta-Hydroxyandrost-4-ene-3,17-dione + 2 Oxidized adrenal ferredoxin + H2O (R02725, EC 1.14.15.4). Catalysed by steroid 11beta-monooxygenase: cyp11c1.
- 11beta-Hydroxyandrost-4-ene-3,17-dione <=> Adrenosterone. 11beta-Hydroxyandrost-4-ene-3,17-dione + NADP+ <=> Adrenosterone + NADPH + H+ (R04758, EC 1.1.1.146). Catalysed by corticosteroid 11-beta-dehydrogenase isozyme 1: hsd11b1la.
- Androstenedione <=> 5alpha-Androstane-3,17-dione. 5alpha-Androstane-3,17-dione + NADP+ <=> Androstenedione + NADPH + H+ (R10242, EC 1.3.1.22). Catalysed by 3-oxo-5-alpha-steroid 4-dehydrogenase 1: srd5a1; 3-oxo-5-alpha-steroid 4-dehydrogenase 2: srd5a2a; 3-oxo-5-alpha-steroid 4-dehydrogenase 3 / polyprenol reductase: srd5a3.
- 5alpha-Androstane-3,17-dione <=> Dihydrotestosterone. 5alpha-Androstane-3,17-dione + NADPH + H+ <=> Dihydrotestosterone + NADP+ (R13220, EC 1.1.1.64). Catalysed by testosterone 17beta-dehydrogenase (NADP+): hsd17b3.
- Androsterone <=> 5alpha-Androstane-3,17-dione. Androsterone + NAD+ <=> 5alpha-Androstane-3,17-dione + NADH + H+ (R02476, EC 1.1.1.-). Catalysed by 11-cis-retinol dehydrogenase / 3alpha-hydroxysteroid dehydrogenase: rdh5.
- Androsterone <=> Androsterone glucuronide. Androsterone + UDP-glucuronate <=> Androsterone glucuronide + UDP (R02478, EC 2.4.1.17). Catalysed by glucuronosyltransferase: 138616269, 138625539, ugt5d1, ugt5g1.
- Progesterone <=> 11beta-Hydroxyprogesterone. Progesterone + 2 Reduced ferredoxin + Oxygen + 2 H+ <=> 11beta-Hydroxyprogesterone + 2 Oxidized ferredoxin + H2O (R02218, EC 1.14.15.4). Catalysed by steroid 11beta-monooxygenase: cyp11c1.
- 11beta-Hydroxyprogesterone <=> Corticosterone. 11beta-Hydroxyprogesterone + [Reduced NADPH---hemoprotein reductase] + Oxygen <=> Corticosterone + [Oxidized NADPH---hemoprotein reductase] + H2O (R03849, EC 1.14.14.16). Catalysed by steroid 21-monooxygenase: cyp21a2.
- Dehydroepiandrosterone <=> Dehydroepiandrosterone sulfate. Dehydroepiandrosterone sulfate + H2O <=> Dehydroepiandrosterone + Sulfate (R03404, EC 3.1.6.2). Catalysed by steryl-sulfatase: sts.
- Dehydroepiandrosterone <=> Dehydroepiandrosterone sulfate. 3'-Phosphoadenylyl sulfate + Dehydroepiandrosterone <=> Adenosine 3',5'-bisphosphate + Dehydroepiandrosterone sulfate (R03405, EC 2.8.2.2). Catalysed by alcohol sulfotransferase: sult2st3, sult2st2.
- Estrone <=> Estradiol-17beta. Estradiol-17beta + NAD+ <=> Estrone + NADH + H+ (R02352, EC 1.1.1.62). Catalysed by 17beta-estradiol 17-dehydrogenase: hsd17b1 (138627025); 17beta-estradiol 17-dehydrogenase / very-long-chain 3-oxoacyl-CoA reductase: hsd17b12a (138619147), hsd17b12b (138624884), hsd20b2 (138631497); 17beta-estradiol 17-dehydrogenase / 3alpha(17beta)-hydroxysteroid dehydrogenase (NAD+): hsd17b2; 17beta-estradiol 17-dehydrogenase / 3alpha(17beta)-hydroxysteroid dehydrogenase (NAD+) / 3-oxoacyl-[acyl-carrier protein] reductase alpha subunit: hsd17b8; 17beta-estradiol 17-dehydrogenase / 3beta-hydroxysteroid 3-dehydrogenase: hsd17b7, 138633293.
- Estradiol-17beta <=> 19-Oxotestosterone. 19-Oxotestosterone + Oxygen + [Reduced NADPH---hemoprotein reductase] <=> Estradiol-17beta + Formate + [Oxidized NADPH---hemoprotein reductase] + H2O (R03087, EC 1.14.14.14). Catalysed by aromatase: cyp19a1a, cyp19a1b.
- 19-Oxotestosterone <=> 19-Hydroxytestosterone. 19-Hydroxytestosterone + [Reduced NADPH---hemoprotein reductase] + Oxygen <=> 19-Oxotestosterone + [Oxidized NADPH---hemoprotein reductase] + 2 H2O (R04761, EC 1.14.14.14). Catalysed by aromatase: cyp19a1a, cyp19a1b.
- 19-Hydroxytestosterone <=> Testosterone. Testosterone + [Reduced NADPH---hemoprotein reductase] + Oxygen <=> 19-Hydroxytestosterone + [Oxidized NADPH---hemoprotein reductase] + H2O (R02501, EC 1.14.14.14). Catalysed by aromatase: cyp19a1a, cyp19a1b.
- Testosterone <=> Androstenediol. Testosterone + H+ + NADH <=> Androstenediol + NAD+ (R02499, EC 1.1.1.145, 5.3.3.1). Catalysed by 3beta-hydroxy-Delta5-steroid dehydrogenase / steroid Delta-isomerase: hsd3b1.
- Estriol <=> 16alpha-Hydroxyestrone. Estriol + NAD+ <=> 16alpha-Hydroxyestrone + NADH + H+ (R04681, EC 1.1.1.62). Catalysed by 17beta-estradiol 17-dehydrogenase: hsd17b1; 17beta-estradiol 17-dehydrogenase / very-long-chain 3-oxoacyl-CoA reductase: hsd17b12a, hsd17b12b, hsd20b2; 17beta-estradiol 17-dehydrogenase / 3alpha(17beta)-hydroxysteroid dehydrogenase (NAD+): hsd17b2; 17beta-estradiol 17-dehydrogenase / 3alpha(17beta)-hydroxysteroid dehydrogenase (NAD+) / 3-oxoacyl-[acyl-carrier protein] reductase alpha subunit: hsd17b8; 17beta-estradiol 17-dehydrogenase / 3beta-hydroxysteroid 3-dehydrogenase: hsd17b7, 138633293.
- Estriol <=> 16alpha-Hydroxyestrone. Estriol + NADP+ <=> 16alpha-Hydroxyestrone + NADPH + H+ (R04682, EC 1.1.1.62). Catalysed by 17beta-estradiol 17-dehydrogenase: hsd17b1; 17beta-estradiol 17-dehydrogenase / very-long-chain 3-oxoacyl-CoA reductase: hsd17b12a, hsd17b12b, hsd20b2; 17beta-estradiol 17-dehydrogenase / 3alpha(17beta)-hydroxysteroid dehydrogenase (NAD+): hsd17b2; 17beta-estradiol 17-dehydrogenase / 3alpha(17beta)-hydroxysteroid dehydrogenase (NAD+) / 3-oxoacyl-[acyl-carrier protein] reductase alpha subunit: hsd17b8; 17beta-estradiol 17-dehydrogenase / 3beta-hydroxysteroid 3-dehydrogenase: hsd17b7, 138633293.
- Estrone <=> Estradiol-17beta. Estradiol-17beta + NADP+ <=> Estrone + NADPH + H+ (R02353, EC 1.1.1.62). Catalysed by 17beta-estradiol 17-dehydrogenase: hsd17b1; 17beta-estradiol 17-dehydrogenase / very-long-chain 3-oxoacyl-CoA reductase: hsd17b12a, hsd17b12b, hsd20b2; 17beta-estradiol 17-dehydrogenase / 3alpha(17beta)-hydroxysteroid dehydrogenase (NAD+): hsd17b2; 17beta-estradiol 17-dehydrogenase / 3alpha(17beta)-hydroxysteroid dehydrogenase (NAD+) / 3-oxoacyl-[acyl-carrier protein] reductase alpha subunit: hsd17b8; 17beta-estradiol 17-dehydrogenase / 3beta-hydroxysteroid 3-dehydrogenase: hsd17b7, 138633293.
- Thymine <=> Thymidine. Thymidine + Orthophosphate <=> Thymine + 2-Deoxy-D-ribose 1-phosphate (R01570, EC 2.4.2.4). Catalysed by thymidine phosphorylase: tymp (138633153).
- Thymidine <=> dTMP. ATP + Thymidine <=> ADP + dTMP (R01567, EC 2.7.1.21). Catalysed by thymidine kinase: tk1 (138624671), tk2 (138635216).
- dTMP <=> dTDP. dTDP + H2O <=> dTMP + Orthophosphate (R02092, EC 3.6.1.5). Catalysed by apyrase: entpd3, entpd1.
- dTDP <=> dTTP. dTTP + H2O <=> dTDP + Orthophosphate (R02095, EC 3.6.1.5). Catalysed by apyrase: entpd3, entpd1.
- dTTP <=> dTMP. dTTP + H2O <=> dTMP + Diphosphate (R11323, EC 3.6.1.9, 3.6.1.-). Catalysed by ectonucleotide pyrophosphatase/phosphodiesterase family member 1/3: 138627735, enpp1; putative bifunctional nucleoside triphosphate pyrophosphatase / methyltransferase: asmtl.
- Thymidine <=> dTMP. dTMP + H2O <=> Thymidine + Orthophosphate (R01569, EC 3.1.3.5, 3.1.3.89). Catalysed by 5'-nucleotidase: nt5c2a, 138615045, nt5c2l1, nt5c1aa, nt5c2b, 138626095, 138626700, 138632956; 5'-deoxynucleotidase: hddc2; 5'-nucleotidase: 138633037.
- Thomsen-Friedenreich antigen <=> Sialyl T antigen. CMP-N-acetylneuraminate + Thomsen-Friedenreich antigen <=> CMP + Sialyl T antigen (R05913, EC 2.4.3.4). Catalysed by beta-galactoside alpha-2,3-sialyltransferase (sialyltransferase 4A): 138623748; beta-galactoside alpha-2,3-sialyltransferase (sialyltransferase 4B): st3gal2 (138631739).
- Sialyl T antigen <=> (Gal)1 (GalNAc)1 (Neu5Ac)2 (Ser/Thr)1. CMP-N-acetylneuraminate + Sialyl T antigen <=> CMP + G00027 (R05914, EC 2.4.3.3, 2.4.3.7). Catalysed by N-acetylgalactosaminide alpha-2,6-sialyltransferase (sialyltransferase 7C): st6galnac3 (138617482); N-acetylgalactosaminide alpha-2,6-sialyltransferase (sialyltransferase 7D): st6galnac4 (138630978); alpha-N-acetylgalactosaminide alpha-2,6-sialyltransferase (sialyltransferase 7A): st6galnac1.1 (138636343); alpha-N-acetylgalactosaminide alpha-2,6-sialyltransferase (sialyltransferase 7B): st6galnac2 (138631228), st6galnac (138635749).
- (GalNAc)1 (GlcNAc)1 (Ser/Thr)1 <=> (Gal)1 (GalNAc)1 (GlcNAc)1 (Ser/Thr)1. UDP-D-galactose + G00031 <=> UDP + G00032 (R07628, EC 2.4.1.-). Catalysed by beta-1,4-galactosyltransferase 5: b4galt5.
- Biotin <=> Biotinyl-5'-AMP. ATP + Biotin <=> Diphosphate + Biotinyl-5'-AMP (R01074, EC 6.3.4.10, 6.3.4.11, 6.3.4.15, 6.3.4.9). Catalysed by biotin---protein ligase: hlcs (138614877).
- Biotinyl-5'-AMP <=> Holo-[carboxylase]. Biotinyl-5'-AMP + Apo-[carboxylase] <=> AMP + Holo-[carboxylase] (R05145, EC 6.3.4.10, 6.3.4.11, 6.3.4.15, 6.3.4.9). Catalysed by biotin---protein ligase: hlcs.
- HCO3- <=> CO2. HCO3- + H+ <=> CO2 + H2O (R10092, EC 4.2.1.1). Catalysed by carbonic anhydrase: ca6 (138615384), ca14 (138619424), ca7 (138620481), ca12 (138626742), car15 (138629805), ca5a (138630684), ca8 (138631106); carbonic anhydrase 2: 138619727, cahz (138635520); carbonic anhydrase 4: 138616970, ca15b (138616971), ca4c (138634922).
- Starch <=> alpha-D-Glucose. Starch + H2O <=> D-Glucose + Starch (R01790, EC 3.2.1.3). Catalysed by maltase-glucoamylase: si.
- Starch <=> Dextrin. Starch <=> Dextrin + Maltose (R02112, EC 3.2.1.1). Catalysed by alpha-amylase: 138617416.
- Maltodextrin <=> Maltose. Maltodextrin + H2O <=> Maltose (R11262, EC 3.2.1.1). Catalysed by alpha-amylase: 138617416.
- Maltose <=> D-Glucose. Maltose + H2O <=> 2 D-Glucose (R00028, EC 3.2.1.20). Catalysed by maltase-glucoamylase: si; lysosomal alpha-glucosidase: gaa2, gaa; neutral alpha-glucosidase C: ganc.
- S-Adenosyl-L-homocysteine <=> S-Adenosyl-L-methionine. S-Adenosyl-L-methionine + Glycine <=> S-Adenosyl-L-homocysteine + Sarcosine (R00367, EC 2.1.1.20). Catalysed by glycine N-methyltransferase: gnmt (138614610).
- 6-Pyruvoyltetrahydropterin <=> 6-Lactoyl-5,6,7,8-tetrahydropterin. 6-Lactoyl-5,6,7,8-tetrahydropterin + NADP+ <=> 6-Pyruvoyltetrahydropterin + NADPH + H+ (R04285, EC 1.1.1.21). Catalysed by aldehyde reductase: 138627130.
- 6-Lactoyl-5,6,7,8-tetrahydropterin <=> Tetrahydrobiopterin. Tetrahydrobiopterin + NADP+ <=> 6-Lactoyl-5,6,7,8-tetrahydropterin + NADPH + H+ (R01813, EC 1.1.1.153). Catalysed by sepiapterin reductase: spra, sprb.
- Tetrahydrobiopterin <=> Dihydrobiopterin. Dihydrobiopterin + NADH + H+ <=> Tetrahydrobiopterin + NAD+ (R01793, EC 1.5.1.34). Catalysed by dihydropteridine reductase: qdpra (138622724).
- 7,8-Dihydrobiopterin <=> Sepiapterin. 7,8-Dihydrobiopterin + NADP+ <=> Sepiapterin + NADPH + H+ (R02975, EC 1.1.1.153). Catalysed by sepiapterin reductase: spra, sprb.
- Tetrahydrobiopterin <=> Dihydrobiopterin. Dihydrobiopterin + NADPH + H+ <=> Tetrahydrobiopterin + NADP+ (R01794, EC 1.5.1.34). Catalysed by dihydropteridine reductase: qdpra.
- Tetrahydrobiopterin <=> 4a-Hydroxytetrahydrobiopterin. L-Phenylalanine + Tetrahydrobiopterin + Oxygen <=> L-Tyrosine + 4a-Hydroxytetrahydrobiopterin (R07211, EC 1.14.16.1). Catalysed by phenylalanine-4-hydroxylase: pah.
- 4a-Hydroxytetrahydrobiopterin <=> Dihydrobiopterin. 4a-Hydroxytetrahydrobiopterin <=> Dihydrobiopterin + H2O (R04734, EC 4.2.1.96). Catalysed by 4a-hydroxytetrahydrobiopterin dehydratase: pcbd1 (138616011), 138632271.
- Tetrahydrobiopterin <=> 4a-Hydroxytetrahydrobiopterin. L-Tyrosine + Tetrahydrobiopterin + Oxygen <=> 3,4-Dihydroxy-L-phenylalanine + 4a-Hydroxytetrahydrobiopterin (R07212, EC 1.14.16.2). Catalysed by tyrosine 3-monooxygenase: th2, th.
- Tetrahydrobiopterin <=> 4a-Hydroxytetrahydrobiopterin. L-Tryptophan + Tetrahydrobiopterin + Oxygen <=> 5-Hydroxy-L-tryptophan + 4a-Hydroxytetrahydrobiopterin (R07213, EC 1.14.16.4). Catalysed by tryptophan 5-monooxygenase: tph1a, tph2.
- Tetrahydrobiopterin <=> 6-(1'-Hydroxy-2'-oxopropyl)-tetrahydropterin. Tetrahydrobiopterin + NADP+ <=> 6-(1'-Hydroxy-2'-oxopropyl)-tetrahydropterin + NADPH + H+ (R11764, EC 1.1.1.21). Catalysed by aldehyde reductase: 138627130.
- 6-(1'-Hydroxy-2'-oxopropyl)-tetrahydropterin <=> 6-Pyruvoyltetrahydropterin. 6-(1'-Hydroxy-2'-oxopropyl)-tetrahydropterin + NADP+ <=> 6-Pyruvoyltetrahydropterin + NADPH + H+ (R11763, EC 1.1.1.153). Catalysed by sepiapterin reductase: spra, sprb.
- Tetrahydrobiopterin <=> 7,8-Dihydrobiopterin. Tetrahydrobiopterin + NADP+ <=> 7,8-Dihydrobiopterin + NADPH + H+ (R11765, EC 1.5.1.3). Catalysed by dihydrofolate reductase: 138624760, dhfr.
- Naringenin <=> Naringenin 7-O-beta-D-glucoside. Naringenin 7-O-beta-D-glucoside + H2O <=> Naringenin + beta-D-Glucose (R13081, EC 3.2.1.21). Catalysed by beta-glucosidase: gba3.
- N-Acetylneuraminate <=> N-Acetyl-D-mannosamine. N-Acetylneuraminate <=> N-Acetyl-D-mannosamine + Pyruvate (R01811, EC 4.1.3.3). Catalysed by N-acetylneuraminate lyase: npl (138618911).
- Tyramine <=> 4-Hydroxyphenylacetaldehyde. Tyramine + H2O + Oxygen <=> 4-Hydroxyphenylacetaldehyde + Ammonia + Hydrogen peroxide (R02382, EC 1.4.3.21, 1.4.3.4). Catalysed by monoamine oxidase: 138624710, maoa; primary-amine oxidase: aoc2.
- Very-long-chain acyl-CoA <=> Very-long-chain trans-2,3-dehydroacyl-CoA. Very-long-chain acyl-CoA + NADP+ <=> Very-long-chain trans-2,3-dehydroacyl-CoA + NADPH + H+ (R10828, EC 1.3.1.93). Catalysed by very-long-chain enoyl-CoA reductase: tecrl2a (138620616), tecra (138623440), tecrb (138630358).
- 1,3-Diaminopropane <=> 3-Aminopropanal. 1,3-Diaminopropane + Oxygen + H2O <=> 3-Aminopropanal + Ammonia + Hydrogen peroxide (R03139, EC 1.4.3.21). Catalysed by primary-amine oxidase: aoc2.
- (S)-4-Hydroxymandelonitrile <=> Dhurrin. Dhurrin + H2O <=> (S)-4-Hydroxymandelonitrile + beta-D-Glucose (R10035, EC 3.2.1.21). Catalysed by beta-glucosidase: gba3.
- Sphinganine 1-phosphate <=> Ethanolamine phosphate. Sphinganine 1-phosphate <=> Ethanolamine phosphate + Hexadecanal (R02464, EC 4.1.2.27). Catalysed by sphinganine-1-phosphate aldolase: sgpl1.
- Ethanolamine phosphate <=> Acetaldehyde. Ethanolamine phosphate + H2O <=> Acetaldehyde + Ammonia + Orthophosphate (R00748, EC 4.2.3.2). Catalysed by ethanolamine-phosphate phospho-lyase: etnppl (138624726).
- Sphinganine <=> Dihydroceramide. Dihydroceramide + H2O <=> Fatty acid + Sphinganine (R06518, EC 3.5.1.23). Catalysed by dihydroceramidase: acer3 (138631604); acid ceramidase: asah1b; neutral ceramidase: asah2.
- Sphinganine <=> Sphinganine 1-phosphate. Sphinganine 1-phosphate + H2O <=> Sphinganine + Orthophosphate (R06520, EC 3.1.3.4). Catalysed by phospholipid phosphatase: plpp2b, 138630317, plpp1a; sphingosine-1-phosphate phosphatase 1: 138619831, sgpp1b (138631892); sphingosine-1-phosphate phosphotase 2: sgpp2 (138616954).
- Phytosphingosine <=> Phytoceramide. Phytoceramide + H2O <=> Fatty acid + Phytosphingosine (R06528, EC 3.5.1.23). Catalysed by acid ceramidase: asah1b; neutral ceramidase: asah2.
- N-Acylsphingosine <=> Ceramide 1-phosphate. ATP + N-Acylsphingosine <=> ADP + Ceramide 1-phosphate (R01495, EC 2.7.1.138). Catalysed by ceramide kinase: 138615325.
- N-Acylsphingosine <=> Sphingosine. Acyl-CoA + Sphingosine <=> CoA + N-Acylsphingosine (R01496, EC 2.3.1.291, 2.3.1.297, 2.3.1.298, 2.3.1.299). Catalysed by sphingoid base N-stearoyltransferase: cers1; sphingoid base N-palmitoyltransferase: cers5, cers6, 138636353; very-long-chain ceramide synthase: 138621225; very-long-chain ceramide synthase / ultra-long-chain ceramide synthase: cers3b, cers3a.
- Sphingosine <=> Psychosine. UDP-alpha-D-galactose + Sphingosine <=> UDP + Psychosine (R01928, EC 2.4.1.47). Catalysed by ceramide galactosyltransferase: ugt8.
- Sphingosine <=> Sphingosine 1-phosphate. Sphingosine 1-phosphate + H2O <=> Sphingosine + Orthophosphate (R06521, EC 3.1.3.4). Catalysed by phospholipid phosphatase: plpp2b, 138630317, plpp1a; sphingosine-1-phosphate phosphatase 1: 138619831, sgpp1b; sphingosine-1-phosphate phosphotase 2: sgpp2.
- Sphingosine <=> Psychosine. Psychosine + H2O <=> D-Galactose + Sphingosine (R13179, EC 3.2.1.46). Catalysed by galactosylceramidase: galcb (138632335).
- N-Acylsphingosine <=> Glucosylceramide. Glucosylceramide + H2O <=> D-Glucose + N-Acylsphingosine (R01498, EC 3.2.1.45). Catalysed by glucosylceramidase: gba1 (138619428); non-lysosomal glucosylceramidase: gba2 (138635637).
- N-Acylsphingosine <=> Sphingomyelin. Sphingomyelin + H2O <=> N-Acylsphingosine + Choline phosphate (R02541, EC 3.1.4.12). Catalysed by sphingomyelin phosphodiesterase: smpd1 (138634428); sphingomyelin phosphodiesterase 2: smpd2b (138616655); sphingomyelin phosphodiesterase 3: smpd5 (138619564), smpd3 (138630122); sphingomyelin phosphodiesterase 4: smpd4 (138630024); ectonucleotide pyrophosphatase/phosphodiesterase family member 7: 138632667, 138637271.
- N-Acylsphingosine <=> Galactosylceramide. Galactosylceramide + H2O <=> D-Galactose + N-Acylsphingosine (R03617, EC 3.2.1.46). Catalysed by galactosylceramidase: galcb.
- Galactosylceramide <=> GM4. Galactosylceramide + N-Acetylneuraminate <=> GM4 + H2O (R04018, EC 3.2.1.18). Catalysed by sialidase-1: neu1 (138617503); sialidase-2/3/4: neu4 (138625490), 138629533.
- Galactosylceramide <=> Sulfatide. Sulfatide + H2O <=> Galactosylceramide + Sulfate (R04856, EC 3.1.6.8). Catalysed by arylsulfatase A: arsa (138622906).
- N-Acylsphingosine <=> Ceramide 1-phosphate. Ceramide 1-phosphate + H2O <=> N-Acylsphingosine + Orthophosphate (R06522, EC 3.1.3.4). Catalysed by phospholipid phosphatase: plpp2b, 138630317, plpp1a; sphingosine-1-phosphate phosphatase 1: 138619831, sgpp1b; sphingosine-1-phosphate phosphotase 2: sgpp2.
- N-Acylsphingosine <=> Sphingomyelin. N-Acylsphingosine + Phosphatidylcholine <=> Sphingomyelin + 1,2-Diacyl-sn-glycerol (R08969, EC 2.7.8.27). Catalysed by sphingomyelin synthase / ceramide phosphoethanolamine synthase / phosphatidylethanolamine phospholipase C: sgms2a (138615612), sgms1a (138617636), 138636403.
- S-(Hydroxymethyl)glutathione <=> S-Formylglutathione. S-(Hydroxymethyl)glutathione + NAD+ <=> S-Formylglutathione + NADH + H+ (R06983, EC 1.1.1.284). Catalysed by S-(hydroxymethyl)glutathione dehydrogenase / alcohol dehydrogenase: 138622751, 138622753, 138633490.
- S-Formylglutathione <=> Formate. S-Formylglutathione + H2O <=> Formate + Glutathione (R00527, EC 3.1.2.12). Catalysed by S-formylglutathione hydrolase: esd (138628804).
- (GlcNAc)2 (Man)5 (Asn)1 <=> (GlcNAc)3 (Man)5 (Asn)1. UDP-N-acetyl-D-glucosamine + G00012 <=> UDP + G00013 (R05983, EC 2.4.1.101). Catalysed by alpha-1,3-mannosyl-glycoprotein beta-1,2-N-acetylglucosaminyltransferase: mgat1a (138630564), mgat1b (138634044).
- (GalNAc)2 (GlcA)1 (S)2 <=> DWA-2. G12336 + H2O <=> DWA-2 + N-Acetylgalactosamine 4-sulfate (R07825, EC 3.2.1.35). Catalysed by hyaluronoglucosaminidase: hyal1, hyal2a, hyal3, 138618401, 138621693, hyal2b, hyal6, 138632861, 138632862, hyal4.
- Molybdoenzyme molybdenum cofactor <=> Thio-molybdenum cofactor. Molybdoenzyme molybdenum cofactor + L-Cysteine + Reduced acceptor + H+ <=> Thio-molybdenum cofactor + L-Alanine + H2O + Acceptor (R11583, EC 2.8.1.9). Catalysed by molybdenum cofactor sulfurtransferase: mocos (138615995).
- Dopamine <=> 3,4-Dihydroxyphenylacetaldehyde. Dopamine + H2O + Oxygen <=> 3,4-Dihydroxyphenylacetaldehyde + Ammonia + Hydrogen peroxide (R04300, EC 1.4.3.21, 1.4.3.4). Catalysed by monoamine oxidase: 138624710, maoa; primary-amine oxidase: aoc2.
- Dopamine <=> 3-Methoxytyramine. S-Adenosyl-L-methionine + Dopamine <=> S-Adenosyl-L-homocysteine + 3-Methoxytyramine (R04301, EC 2.1.1.6). Catalysed by catechol O-methyltransferase: 138622719, comtb (138630095), tomt (138633258), comta (138637288).
- 3-Methoxytyramine <=> 3-Methoxy-4-hydroxyphenylacetaldehyde. 3-Methoxytyramine + H2O + Oxygen <=> 3-Methoxy-4-hydroxyphenylacetaldehyde + Hydrogen peroxide + Ammonia (R04890, EC 1.4.3.4). Catalysed by monoamine oxidase: 138624710, maoa.
- 3-Methoxy-4-hydroxyphenylacetaldehyde <=> Homovanillate. 3-Methoxy-4-hydroxyphenylacetaldehyde + NAD+ + H2O <=> Homovanillate + NADH + H+ (R04888, EC 1.2.1.5). Catalysed by aldehyde dehydrogenase (NAD(P)+): aldh3b4, aldh3b1.
- Homovanillate <=> 3,4-Dihydroxyphenylacetate. S-Adenosyl-L-methionine + 3,4-Dihydroxyphenylacetate <=> S-Adenosyl-L-homocysteine + Homovanillate (R03304, EC 2.1.1.6). Catalysed by catechol O-methyltransferase: 138622719, comtb, tomt, comta.
- 3-Methoxy-4-hydroxyphenylacetaldehyde <=> Homovanillate. 3-Methoxy-4-hydroxyphenylacetaldehyde + NADP+ + H2O <=> Homovanillate + NADPH + H+ (R04889, EC 1.2.1.5). Catalysed by aldehyde dehydrogenase (NAD(P)+): aldh3b4, aldh3b1.
- gamma-L-Glutamyl-L-cysteine <=> 5-Oxoproline + L-Cysteine (R02743, EC 4.3.2.9). Catalysed by gamma-glutamylcyclotransferase: ggcta (138620154), ggctb (138631987).
- 5-Oxoproline <=> L-Glutamate. ATP + 5-Oxoproline + 2 H2O <=> ADP + Orthophosphate + L-Glutamate (R00251, EC 3.5.2.9). Catalysed by 5-oxoprolinase (ATP-hydrolysing): oplah (138624932).
- Propanoate <=> Propanoyl-CoA. ATP + Propanoate + CoA <=> AMP + Diphosphate + Propanoyl-CoA (R00925, EC 6.2.1.1, 6.2.1.17). Catalysed by acetyl-CoA synthetase: 138614298, acss2l, 138619833, acss2; propionyl-CoA synthetase: acss3 (138628168).
- D-Tagatose 6-phosphate <=> D-Tagatose 1,6-bisphosphate. D-Tagatose 6-phosphate + ATP <=> D-Tagatose 1,6-bisphosphate + ADP (R03236, EC 2.7.1.11). Catalysed by 6-phosphofructokinase 1: 138615343, pfkpa, pfkla, pfkmb, pfkpb.
- D-Tagatose 6-phosphate <=> D-Tagatose 1,6-bisphosphate. CTP + D-Tagatose 6-phosphate <=> CDP + D-Tagatose 1,6-bisphosphate (R03237, EC 2.7.1.11). Catalysed by 6-phosphofructokinase 1: 138615343, pfkpa, pfkla, pfkmb, pfkpb.
- D-Tagatose 6-phosphate <=> D-Tagatose 1,6-bisphosphate. UTP + D-Tagatose 6-phosphate <=> UDP + D-Tagatose 1,6-bisphosphate (R03238, EC 2.7.1.11). Catalysed by 6-phosphofructokinase 1: 138615343, pfkpa, pfkla, pfkmb, pfkpb.
- D-Tagatose 6-phosphate <=> D-Tagatose 1,6-bisphosphate. ITP + D-Tagatose 6-phosphate <=> IDP + D-Tagatose 1,6-bisphosphate (R03239, EC 2.7.1.11). Catalysed by 6-phosphofructokinase 1: 138615343, pfkpa, pfkla, pfkmb, pfkpb.
- D-myo-Inositol 1,4,5-trisphosphate <=> 1D-myo-Inositol 1,4-bisphosphate. D-myo-Inositol 1,4,5-trisphosphate + H2O <=> 1D-myo-Inositol 1,4-bisphosphate + Orthophosphate (R03394, EC 3.1.3.56). Catalysed by inositol polyphosphate 5-phosphatase INPP5A: inpp5a, inpp5l; inositol polyphosphate 5-phosphatase INPP5J/K: inpp5ja, 138629282, inpp5jb, inpp5kb.
- 1D-myo-Inositol 1,4-bisphosphate <=> myo-Inositol 4-phosphate. 1D-myo-Inositol 1,4-bisphosphate + H2O <=> myo-Inositol 4-phosphate + Orthophosphate (R03393, EC 3.1.3.57). Catalysed by inositol polyphosphate 1-phosphatase: inpp1.
- myo-Inositol 4-phosphate <=> myo-Inositol. myo-Inositol 4-phosphate + H2O <=> myo-Inositol + Orthophosphate (R01186, EC 3.1.3.25). Catalysed by myo-inositol-1(or 4)-monophosphatase: 138633208, 138633210.
- D-myo-Inositol 1,4,5-trisphosphate <=> 1D-myo-Inositol 1,3,4,5-tetrakisphosphate. 1D-myo-Inositol 1,3,4,5-tetrakisphosphate + H2O <=> D-myo-Inositol 1,4,5-trisphosphate + Orthophosphate (R03434, EC 3.1.3.62). Catalysed by multiple inositol-polyphosphate phosphatase / 2,3-bisphosphoglycerate 3-phosphatase: 138617629, 138617630, minpp1b.
- 1D-myo-Inositol 1,3,4,5-tetrakisphosphate <=> 1D-myo-Inositol 1,3,4-trisphosphate. ATP + 1D-myo-Inositol 1,3,4-trisphosphate <=> ADP + 1D-myo-Inositol 1,3,4,5-tetrakisphosphate (R03428, EC 2.7.1.159). Catalysed by inositol-1,3,4-trisphosphate 5/6-kinase / inositol-tetrakisphosphate 1-kinase: 138618544, itpk1b.
- D-myo-Inositol 1,4,5-trisphosphate <=> 1D-myo-Inositol 1,4,5,6-tetrakisphosphate. ATP + D-myo-Inositol 1,4,5-trisphosphate <=> ADP + 1D-myo-Inositol 1,4,5,6-tetrakisphosphate (R05800, EC 2.7.1.151). Catalysed by inositol-polyphosphate multikinase: ipmkb.
- 1D-myo-Inositol 1,4,5,6-tetrakisphosphate <=> 1D-myo-Inositol 1,3,4,5,6-pentakisphosphate. ATP + 1D-myo-Inositol 1,4,5,6-tetrakisphosphate <=> ADP + 1D-myo-Inositol 1,3,4,5,6-pentakisphosphate (R05801, EC 2.7.1.151). Catalysed by inositol-polyphosphate multikinase: ipmkb.
- Putrescine <=> 4-Aminobutyraldehyde. Putrescine + Oxygen + H2O <=> 4-Aminobutyraldehyde + Ammonia + Hydrogen peroxide (R01151, EC 1.4.3.22). Catalysed by diamine oxidase: aoc1.
- 4-Aminobutyraldehyde <=> 4-Aminobutanoate. 4-Aminobutyraldehyde + NADP+ + H2O <=> 4-Aminobutanoate + NADPH + H+ (R01986, EC 1.2.1.3). Catalysed by aldehyde dehydrogenase (NAD+): aldh16a1, 138631999, aldh3a2b, 138636739, 138636740; aldehyde dehydrogenase family 9 member A1: aldh9a1b, aldh9a1a.1; aldehyde dehydrogenase family 7 member A1: aldh7a1.
- 4-Aminobutyraldehyde <=> 4-Aminobutanoate. 4-Aminobutyraldehyde + NAD+ + H2O <=> 4-Aminobutanoate + NADH + H+ (R02549, EC 1.2.1.3). Catalysed by aldehyde dehydrogenase (NAD+): aldh16a1, 138631999, aldh3a2b, 138636739, 138636740; aldehyde dehydrogenase family 9 member A1: aldh9a1b, aldh9a1a.1; aldehyde dehydrogenase family 7 member A1: aldh7a1.
- N-Methylputrescine <=> 1-Methylpyrrolinium. N-Methylputrescine + Oxygen + H+ <=> 1-Methylpyrrolinium + Hydrogen peroxide + Ammonia (R04027, EC 1.4.3.21). Catalysed by primary-amine oxidase: aoc2.
- Putrescine <=> N-Acetylputrescine. Acetyl-CoA + Putrescine <=> CoA + N-Acetylputrescine (R01154, EC 2.3.1.57). Catalysed by diamine N-acetyltransferase: 138625735, 138629521, sat2b (138631491), sat2a.1 (138633018).
- Spermidine <=> Spermine. S-Adenosylmethioninamine + Spermidine <=> 5'-Methylthioadenosine + Spermine (R02869, EC 2.5.1.22). Catalysed by spermine synthase: sms (138629502).
